Lipoarabinomannan (LAM) biosynthesis - Mycobacterium sp. EPa45
KEGG pathway mye00571
Organism: Mycobacterium sp. EPa45 (Prokaryotes > Bacteria > Actinomycetota > Mycobacterium)
The steps and any description are KEGG's general ones. This genome's genes are matched to them by orthology.
Class: Metabolism > Glycan biosynthesis and metabolism

## Reactions
* Tetraacylated phosphatidyl-myo-inositol dimannoside => Tetraacylated phosphatidyl-myo-inositol trimannoside. GDP-D-mannose + Tetraacylated phosphatidyl-myo-inositol dimannoside <=> GDP + Tetraacylated phosphatidyl-myo-inositol trimannoside (R11995, EC 2.4.1.-). Catalysed by alpha-1,6-mannosyltransferase: AB431_16640.
* beta-D-Mannosylphosphodecaprenol + Triacylated phosphatidyl-myo-inositol tetramannoside => Triacylated phosphatidyl-myo-inositol pentamannoside. beta-D-Mannosylphosphodecaprenol + Triacylated phosphatidyl-myo-inositol tetramannoside <=> Decaprenol phosphate + Triacylated phosphatidyl-myo-inositol pentamannoside (R11997, EC 2.4.1.-). Catalysed by alpha-1,2-mannosyltransferase: AB431_06735.
* beta-D-Mannosylphosphodecaprenol + Tetraacylated phosphatidyl-myo-inositol tetramannoside => Tetraacylated phosphatidyl-myo-inositol pentamannoside. beta-D-Mannosylphosphodecaprenol + Tetraacylated phosphatidyl-myo-inositol tetramannoside <=> Decaprenol phosphate + Tetraacylated phosphatidyl-myo-inositol pentamannoside (R11998, EC 2.4.1.-). Catalysed by alpha-1,2-mannosyltransferase: AB431_06735.
* GDP-D-mannose + 1-Phosphatidyl-D-myo-inositol => Phosphatidyl-myo-inositol monomannoside. GDP-D-mannose + 1-Phosphatidyl-D-myo-inositol <=> GDP + Phosphatidyl-myo-inositol monomannoside (R12038, EC 2.4.1.345). Catalysed by phosphatidyl-myo-inositol alpha-mannosyltransferase: AB431_12530.
* Phosphatidyl-myo-inositol monomannoside => Triacylated phosphatidyl-myo-inositol monomannoside. Acyl-CoA + Phosphatidyl-myo-inositol monomannoside <=> CoA + Triacylated phosphatidyl-myo-inositol monomannoside (R12039, EC 2.3.1.265). Catalysed by phosphatidylinositol dimannoside acyltransferase: AB431_12525.
* Triacylated phosphatidyl-myo-inositol monomannoside => Triacylated phosphatidyl-myo-inositol dimannoside. GDP-D-mannose + Triacylated phosphatidyl-myo-inositol monomannoside <=> GDP + Triacylated phosphatidyl-myo-inositol dimannoside (R12041, EC 2.4.1.346). Catalysed by phosphatidyl-myo-inositol dimannoside synthase: AB431_18760.
* Triacylated phosphatidyl-myo-inositol dimannoside => Triacylated phosphatidyl-myo-inositol trimannoside. GDP-D-mannose + Triacylated phosphatidyl-myo-inositol dimannoside <=> GDP + Triacylated phosphatidyl-myo-inositol trimannoside (R11994, EC 2.4.1.-). Catalysed by alpha-1,6-mannosyltransferase: AB431_16640.
* Phosphatidyl-myo-inositol monomannoside => Phosphatidyl-myo-inositol dimannoside. GDP-D-mannose + Phosphatidyl-myo-inositol monomannoside <=> GDP + Phosphatidyl-myo-inositol dimannoside (R12040, EC 2.4.1.346). Catalysed by phosphatidyl-myo-inositol dimannoside synthase: AB431_18760.
* Phosphatidyl-myo-inositol dimannoside => Triacylated phosphatidyl-myo-inositol dimannoside. Acyl-CoA + Phosphatidyl-myo-inositol dimannoside <=> CoA + Triacylated phosphatidyl-myo-inositol dimannoside (R12042, EC 2.3.1.265). Catalysed by phosphatidylinositol dimannoside acyltransferase: AB431_12525.

## Other genes on the map
* AB431_18045: membrane protein [K14340; EC 2.4.1.-]
* AB431_18680: membrane protein [K14337; EC 2.4.1.-]
* AB431_13500: membrane protein [K14339; EC 2.4.1.-]
* AB431_18715: polyprenol-phosphate-mannose-dependent alpha-(1,2)-phosphatidylinositol mannoside mannosyltransferase [K13671; EC 2.4.1.-]
* AB431_28000: arabinosyltransferase [K11387; EC 2.4.2.-]
* AB431_28100: membrane protein [K13687; EC 2.4.2.-]
* AB431_12045: membrane protein [K16647; EC 2.4.2.47]
* AB431_01955: membrane protein [K16648; EC 2.4.2.-]
* AB431_04130: membrane protein [K23176]
